Achromobacter xylosoxidans GCA_001299175.1 (cristalzucsd/Achromobacter_xylosoxidans): Threonine and Lysine Metabolism
Organism: Achromobacter xylosoxidans
19 reactions and 23 genes.
The model file names no subsystems; reactions are grouped by the subsystem or pathway that their identifiers have in BiGG, VMH, KEGG or MetaCyc, so a group may be only a fragment of its pathway.

1. Succinyl-diaminopimelate desuccinylase (SDPDS), EC 3.5.1.18
   N-Succinyl-LL-2,6-diaminoheptanedioate + H2O → LL-2,6-Diaminoheptanedioate + Succinate  (cytoplasm)
   Genes: G_CUI56177__46__1 [CUI56177.1]

2. Diaminopimelate epimerase (DAPE), EC 5.1.1.7
   LL-2,6-Diaminoheptanedioate ⇌ Meso-2,6-Diaminoheptanedioate  (cytoplasm)
   Genes: G_CUJ08376__46__1 [CUJ08376.1]

3. Diaminopimelate decarboxylase (DAPDC), EC 4.1.1.20
   H+ + Meso-2,6-Diaminoheptanedioate → L-Lysine + CO2  (cytoplasm)
   Genes: G_CUI57646__46__1 [CUI57646.1] or G_CUJ10142__46__1 [CUJ10142.1]

4. Lysine decarboxylase (LYSDC), EC 4.1.1.18
   H+ + L-Lysine → 1,5-Diaminopentane + CO2  (cytoplasm)
   Genes: G_CUI85860__46__1 [CUI85860.1]

5. Lysine 2,3-aminomutase (LYSAM), EC 5.4.3.2
   L-Lysine ⇌ (3S)-3,6-Diaminohexanoate  (cytoplasm)
   Genes: G_CUI34506__46__1 [CUI34506.1]

6. Aspartate kinase (ASPK), EC 2.7.2.4
   L-Aspartate + ATP ⇌ ADP + 4-Phospho-L-aspartate  (cytoplasm)
   Genes: G_CUJ43948__46__1 [CUJ43948.1]

7. Aspartate-semialdehyde dehydrogenase (ASAD), EC 1.2.1.11
   L-Aspartate 4-semialdehyde + Phosphate + NADP+ ⇌ H+ + NADPH + 4-Phospho-L-aspartate  (cytoplasm)
   Genes: G_CUJ39183__46__1 [CUJ39183.1]

8. Homoserine dehydrogenase (NADPH) (HSDy), EC 1.1.1.3
   L-Homoserine + NADP+ ⇌ H+ + L-Aspartate 4-semialdehyde + NADPH  (cytoplasm)
   Genes: G_CUI69674__46__1 [CUI69674.1] or G_CUJ48383__46__1 [CUJ48383.1]

9. Dihydrodipicolinate synthase (DHDPS)
   L-Aspartate 4-semialdehyde + Pyruvate → H+ + 2 H2O + 2,3-Dihydrodipicolinate  (cytoplasm)
   Genes: G_CUJ44673__46__1 [CUJ44673.1]

10. Dihydrodipicolinate reductase (NADPH) (DHDPRy), EC 1.3.1.26
   H+ + NADPH + 2,3-Dihydrodipicolinate → NADP+ + 2,3,4,5-Tetrahydrodipicolinate  (cytoplasm)
   Genes: G_CUJ40353__46__1 [CUJ40353.1]

11. Tetrahydrodipicolinate succinylase (THDPS), EC 2.3.1.117
   H2O + 2,3,4,5-Tetrahydrodipicolinate + Succinyl-CoA → N-Succinyl-2-L-amino-6-oxoheptanedioate + CoA  (cytoplasm)
   Genes: G_CUJ03549__46__1 [CUJ03549.1] or G_CUI56157__46__1 [CUI56157.1]

12. Succinyldiaminopimelate transaminase (SDPTA), EC 2.6.1.17
   2-Oxoglutarate + N-Succinyl-LL-2,6-diaminoheptanedioate ⇌ L-Glutamate + N-Succinyl-2-L-amino-6-oxoheptanedioate  (cytoplasm)
   Genes: G_CUI56134__46__1 [CUI56134.1]

13. L-allo-Threonine Aldolase (THRA2)
   L-Allo-threonine → Glycine + Acetaldehyde  (cytoplasm)
   Genes: G_CUJ13103__46__1 [CUJ13103.1] or G_CUI64314__46__1 [CUI64314.1]

14. L-allo-threonine dehydrogenase (ATHRDHr), EC 1.1.1.381
   NADP+ + L-Allo-threonine ⇌ H+ + L-2-Amino-3-oxobutanoate + NADPH  (cytoplasm)
   Genes: G_CUJ03512__46__1 [CUJ03512.1]

15. L-2-amino-3-oxobutanoate decarboxylation (spontaneous) (AOBUTDs), EC 1.1.1.381
   H+ + L-2-Amino-3-oxobutanoate → Aminoacetone + CO2  (cytoplasm)
   Genes: none (spontaneous)

16. Aminopropanol dehydrogenase reversible (APPLDHr), EC 2.3.1.37, 1.1.1.75
   H+ + Aminoacetone + NADH ⇌ NAD+ + 1-Aminopropan-2-ol  (cytoplasm)
   Genes: G_CUI76393__46__1 [CUI76393.1]

17. Homoserine kinase (HSK), EC 2.7.1.39
   L-Homoserine + ATP → H+ + ADP + O-Phospho-L-homoserine  (cytoplasm)
   Genes: G_CUJ01232__46__1 [CUJ01232.1]

18. Threonine synthase (THRS), EC 4.2.3.1
   H2O + O-Phospho-L-homoserine → L-Threonine + Phosphate  (cytoplasm)
   Genes: G_CUI69688__46__1 [CUI69688.1]

19. Threonine aldolase (THRA), EC 4.1.2.5, 4.1.2.48
   L-Threonine → Glycine + Acetaldehyde  (cytoplasm)
   Genes: G_CUI93887__46__1 [CUI93887.1] or G_CUJ03481__46__1 [CUJ03481.1] or G_CUI64314__46__1 [CUI64314.1]

Genes: G_CUI56177__46__1, G_CUJ08376__46__1, G_CUI69688__46__1, G_CUJ44673__46__1, G_CUJ43948__46__1, G_CUJ39183__46__1, G_CUI57646__46__1, G_CUJ10142__46__1, G_CUI69674__46__1, G_CUJ48383__46__1, G_CUI85860__46__1, G_CUJ03549__46__1, G_CUI56157__46__1, G_CUJ13103__46__1, G_CUI64314__46__1, G_CUI93887__46__1, G_CUJ03481__46__1, G_CUI56134__46__1, G_CUJ40353__46__1, G_CUI34506__46__1, G_CUJ03512__46__1, G_CUI76393__46__1, G_CUJ01232__46__1